1496.897 (emmamglass/PATHGENN): Phenylpropanoid biosynthesis
Organism: Clostridioides difficile
4 reactions and 4 genes.
The model file names no subsystems; reactions are grouped by the subsystem or pathway that their identifiers have in BiGG, VMH, KEGG or MetaCyc, so a group may be only a fragment of its pathway.
Gene identifiers with a prefix, such as din:Selin_2041, appear to be sequence matches in KEGG and can belong to other species.

reaction | equation | compartment | EC | gene rule | PMID
rxn02118_c: phenylacrylic acid decarboxylase | 4-Coumarate + H+ -> 4-Vinylphenol + CO2 | cytosol | 4.1.1.- | din:Selin_2041 | -
rxn02415_c: rxn02415 | Caffeate + H+ -> 3,4-Dihydroxystyrene + CO2 | cytosol | 4.1.1.- | din:Selin_2041 | -
rxn33569_c: Beta-D-Glucosyl-2-Coumarinate Glucohydrolase | beta-D-Glucosyl-2-coumarinate + H2O <-> beta-D-Glucose + 2-Coumarinate | cytosol | 3.2.1.21 | noa:BKM31_32915 or now:GBF35_11770 | -
rxn33703_c: S-Adenosyl-L-Methionine:Caffeoyl-Coa 3-O-Methyltransferase | 5-Hydroxyferuloyl-CoA + S-Adenosyl-L-methionine <-> Sinapoyl-CoA + S-Adenosyl-homocysteine + H+ | cytosol | 2.1.1.104 | bce:BC4378 | -

Genes: din:Selin_2041, noa:BKM31_32915, now:GBF35_11770, bce:BC4378